Pyrimidine synthesis in Enterococcus faecalis B1678
Subsystem of AGORA2 Enterococcus faecalis B1678, a genome-scale metabolic model of Enterococcus faecalis B1678, version 2.01. It holds 22 reactions and 15 genes.

1. Carbamoyl-Phosphate Synthase (Glutamine-Hydrolysing) (CBPS), EC 6.3.5.5
   2 ATP + L-glutamine + H2O + Bicarbonate → 2 ADP + Carbamoyl phosphate + L-glutamate + 2 H+ + phosphate  (cytosol)
   Genes: 1157348.3.1647_1.peg or 1157348.3.1648_4.peg

2. aspartate carbamoyltransferase (ASPCT), EC 2.1.3.2
   L-aspartate + Carbamoyl phosphate → N-Carbamoyl-L-aspartate + H+ + phosphate  (cytosol)
   Genes: 1157348.3.1650_5.peg

3. Dihydroorotase (DHORTS), EC 3.5.2.3
   (S)-dihydroorotate + H2O ⇌ N-Carbamoyl-L-aspartate + H+  (cytosol)
   Genes: 1157348.3.1649_6.peg

4. CTP Synthase (Glutamine) (CTPS2), EC 6.3.4.2
   ATP + L-glutamine + H2O + UTP → ADP + CTP + L-glutamate + 2 H+ + phosphate  (cytosol)
   Genes: 1157348.3.1103_19.peg

5. Fumarate dependent DHORD (DHORDfum), EC 1.3.98.1
   (S)-dihydroorotate + Fumarate → Orotate + Succinate  (cytosol)
   Genes: 1157348.3.272_9.peg

6. Orotidine-5-phosphate pyrophosphate phosphoribosyltransferase (OROTPT), EC 2.4.2.10
   Orotate + 5-Phospho-alpha-D-ribose 1-diphosphate → Orotidine 5-phosphate + Diphosphate  (cytosol)
   Genes: 1157348.3.1643_13.peg

7. Orotidine-5-Phosphate Decarboxylase (OMPDC), EC 4.1.1.23
   H+ + Orotidine 5-phosphate → CO2 + UMP  (cytosol)
   Genes: 1157348.3.1644_14.peg

8. Uridine Kinase (ATP:Uridine) (URIK1), EC 2.7.1.213, 2.7.1.48
   ATP + Uridine → ADP + H+ + UMP  (cytosol)
   Genes: Enterococcus_faecalis_B1678__.RAST.CDS.1416

9. cytidine kinase (dCTP:Cytidine) (URIK10), EC 2.7.1.48
   Cytidine + dCTP → CMP + dCDP + H+  (cytosol)
   Genes: Enterococcus_faecalis_B1678__.RAST.CDS.1416

10. cytidine kinase (dUTP:Cytidine) (URIK11), EC 2.7.1.48
   Cytidine + dUTP → CMP + dUDP + H+  (cytosol)
   Genes: Enterococcus_faecalis_B1678__.RAST.CDS.1416

11. cytidine kinase (dATP:Cytidine) (URIK12), EC 2.7.1.48
   Cytidine + dATP → CMP + dADP + H+  (cytosol)
   Genes: Enterococcus_faecalis_B1678__.RAST.CDS.1416

12. cytidine kinase (dGTP:Cytidine) (URIK13), EC 2.7.1.48
   Cytidine + dGTP → CMP + dGDP + H+  (cytosol)
   Genes: Enterococcus_faecalis_B1678__.RAST.CDS.1416

13. cytidine kinase (dTTP:Cytidine) (URIK14), EC 2.7.1.48
   Cytidine + dTTP → CMP + dTDP + H+  (cytosol)
   Genes: Enterococcus_faecalis_B1678__.RAST.CDS.1416

14. uridine kinase (GTP:Uridine) (URIK2), EC 2.7.1.48
   GTP + Uridine → GDP + H+ + UMP  (cytosol)
   Genes: Enterococcus_faecalis_B1678__.RAST.CDS.1416

15. uridine kinase (ITP:Uridine) (URIK3), EC 2.7.1.48
   ITP(3-) + Uridine → H+ + IDP(3-) + UMP  (cytosol)
   Genes: Enterococcus_faecalis_B1678__.RAST.CDS.1416

16. uridine kinase (UTP:Uridine) (URIK4), EC 2.7.1.48
   Uridine + UTP → H+ + UDP + UMP  (cytosol)
   Genes: Enterococcus_faecalis_B1678__.RAST.CDS.1416

17. uridine kinase (dCTP:Uridine) (URIK5), EC 2.7.1.48
   dCTP + Uridine → dCDP + H+ + UMP  (cytosol)
   Genes: Enterococcus_faecalis_B1678__.RAST.CDS.1416

18. uridine kinase (dUTP:Uridine) (URIK6), EC 2.7.1.48
   dUTP + Uridine → dUDP + H+ + UMP  (cytosol)
   Genes: Enterococcus_faecalis_B1678__.RAST.CDS.1416

19. uridine kinase (dATP:Uridine) (URIK7), EC 2.7.1.48
   dATP + Uridine → dADP + H+ + UMP  (cytosol)
   Genes: Enterococcus_faecalis_B1678__.RAST.CDS.1416

20. uridine kinase (dGTP:Uridine) (URIK8), EC 2.7.1.48
   dGTP + Uridine → dGDP + H+ + UMP  (cytosol)
   Genes: Enterococcus_faecalis_B1678__.RAST.CDS.1416

21. uridine kinase (dTTP:Uridine) (URIK9), EC 2.7.1.48
   dTTP + Uridine → dTDP + H+ + UMP  (cytosol)
   Genes: Enterococcus_faecalis_B1678__.RAST.CDS.1416

22. yUMP synthetase (YUMPS), EC 4.2.1.70
   alpha-D-Ribose 5-phosphate + uracil ⇌ H2O + Pseudouridine 5-phosphate  (cytosol)
   Genes: ((Enterococcus_faecalis_B1678__.RAST.CDS.441 or Enterococcus_faecalis_B1678__.RAST.CDS.231) and Enterococcus_faecalis_B1678__.RAST.CDS.1872) or (unknown gene and Enterococcus_faecalis_B1678__.RAST.CDS.2112 and unknown gene and Enterococcus_faecalis_B1678__.RAST.CDS.1269 and Enterococcus_faecalis_B1678__.RAST.CDS.2288 and unknown gene)

Genes: 1157348.3.1650_5.peg, 1157348.3.1647_1.peg, 1157348.3.1648_4.peg, 1157348.3.1103_19.peg, 1157348.3.272_9.peg, 1157348.3.1649_6.peg, 1157348.3.1644_14.peg, 1157348.3.1643_13.peg, Enterococcus_faecalis_B1678__.RAST.CDS.1416, Enterococcus_faecalis_B1678__.RAST.CDS.441, Enterococcus_faecalis_B1678__.RAST.CDS.231, Enterococcus_faecalis_B1678__.RAST.CDS.1872, Enterococcus_faecalis_B1678__.RAST.CDS.2112, Enterococcus_faecalis_B1678__.RAST.CDS.1269, Enterococcus_faecalis_B1678__.RAST.CDS.2288